Glycolysis / Gluconeogenesis in Cutibacterium acnes subsp. defendens ATCC 11828
Subsystem of 1091045.3 (emmamglass/PATHGENN), a genome-scale metabolic model of Cutibacterium acnes subsp. defendens ATCC 11828. It holds 29 reactions and 58 genes.
The model file names no subsystems; reactions are grouped by the subsystem or pathway that their identifiers have in BiGG, VMH, KEGG or MetaCyc, so a group may be only a fragment of its pathway.
Gene identifiers with a prefix, such as dru:Desru_3401, appear to be sequence matches in KEGG and can belong to other species.

1. Enzyme N6-(Dihydrolipoyl)Lysine:Nad+ Oxidoreductase; Dihydrolipoyl Dehydrogenase, EC 1.8.1.4
   Dihydrolipoamide-E + NAD <-> Enzyme N6-(lipoyl)lysine + NADH + H+  (cytosol)
   Genes: dru:Desru_3401 or lbl:LBL_1389 or pac:PPA1227

2. 2-Phospho-D-glycerate 2,3-phosphomutase, EC 5.4.2.1, 5.4.2.11, 5.4.2.12
   3-Phosphoglycerate <-> 2-Phospho-D-glycerate  (cytosol)
   Genes: pad:TIIST44_06535 or noz:DMB37_07705 or pad:TIIST44_10425 or cacn:RN83_02565 or eic:NT01EI_0625

3. 14-3-2-protein, EC 4.2.1.11
   2-Phospho-D-glycerate <-> H2O + Phosphoenolpyruvate  (cytosol)
   Genes: arx:ARZXY2_4352 or pad:TIIST44_07490

4. ATP:pyruvate 2-O-phosphotransferase, EC 2.7.1.40
   ADP + Phosphoenolpyruvate + H+ <-> ATP + Pyruvate  (cytosol)
   Genes: pad:TIIST44_10595

5. pyruvate dehydrogenase E1 component alpha subunit, EC 1.2.4.1, 2.2.1.6, 4.1.1.1
   TPP + Pyruvate + H+ -> 2-Hydroxyethyl-ThPP + CO2  (cytosol)
   Genes: pad:TIIST44_03160 or cacn:RN83_05305 or prl:BCB70_03490 or pad:TIIST44_03155

6. 2-(alpha-Hydroxyethyl)thiamine diphosphate:lipoamide, EC 1.2.4.1
   Lipoamide + 2-Hydroxyethyl-ThPP <-> TPP + S-Acetyldihydrolipoamide  (cytosol)
   Genes: pad:TIIST44_03160 or cacn:RN83_05305 or pad:TIIST44_03155

7. DIHYDLIPACETRANS-RXN, EC 2.3.1.12
   Acetyl-CoA + Dihydrolipoamide <-> CoA + S-Acetyldihydrolipoamide  (cytosol)
   Genes: cacn:RN83_10670

8. pyruvate synthase, EC 1.2.7.-, 1.2.7.1
   2 Oxidizedferredoxin + CoA + Pyruvate <-> 2 Reducedferredoxin + CO2 + Acetyl-CoA + H+  (cytosol)
   Genes: pad:TIIST44_05460 or pad:TIIST44_02315 or pad:TIIST44_02310

9. (S)-Lactate:NAD+ oxidoreductase, EC 1.1.1.27
   L-Lactate + NAD <-> NADH + Pyruvate + H+  (cytosol)
   Genes: pad:TIIST44_02555 or pacn:TIA1EST1_04360 or cacn:RN83_00470

10. ALCOHOL-DEHYDROG-RXN, EC 1.1.1.1, 1.1.1.71
   Ethanol + NAD <-> NADH + H+ + Acetaldehyde  (cytosol)
   Genes: bul:BW21_1944 or cma:Cmaq_1719 or msg:MSMEI_6651 or wei:EQG49_11970 or reh:H16_B1699

11. Aldehyde Dehydrogenase, Putative (Aldh), EC 1.2.1.3, 1.2.1.5
   H2O + NAD + Acetaldehyde <-> NADH + Acetate + 2 H+  (cytosol)
   Genes: sld:T261_0279

12. Acetyl-Coa Synthetase, EC 6.2.1.1
   ATP + CoA + Acetate -> PPi + AMP + Acetyl-CoA + H+  (cytosol)
   Genes: msv:Mesil_1587 or ahw:NCTC11636_00887 or spse:SULPSESMR1_01007 or paw:PAZ_c09470

13. ATP:alpha-D-glucose 6-phosphotransferase, EC 2.7.1.1, 2.7.1.2
   ALPHA-D-GLUCOSE + ATP <-> ADP + H+ + 6-O-phosphonato-alpha-D-glucopyranose  (cytosol)
   Genes: pad:TIIST44_10835 or thep:DYI95_002285 or lim:L103DPR2_00083 or dda:Dd703_0065 or myl:C3E77_01360

14. RXN-6182, EC 5.3.1.9
   6-O-phosphonato-alpha-D-glucopyranose <-> 6-O-phosphonato-beta-D-fructofuranose  (cytosol)
   Genes: ace:Acel_0467 or pad:TIIST44_03390

15. 6-phosphofructokinase, EC 2.7.1.11
   ATP + 6-O-phosphonato-beta-D-fructofuranose <-> ADP + H+ + 1,6-di-O-phosphonato-beta-D-fructofuranose  (cytosol)
   Genes: pak:HMPREF0675_5342 or pad:TIIST44_05370 or pav:TIA2EST22_00440

16. 1,6-Diphosphofructose aldolase, EC 4.1.2.13
   1,6-di-O-phosphonato-beta-D-fructofuranose <-> Glycerone-phosphate + Glyceraldehyde3-phosphate  (cytosol)
   Genes: pad:TIIST44_02895 or pad:TIIST44_02835

17. Triosephosphate Isomerase, EC 5.3.1.1
   Glyceraldehyde3-phosphate <-> Glycerone-phosphate  (cytosol)
   Genes: salr:FQU85_08820 or pac:PPA0818

18. 3-phosphoglyceraldehyde dehydrogenase, EC 1.2.1.12, 1.2.1.59
   NAD + Phosphate + Glyceraldehyde3-phosphate <-> 1,3-Bisphospho-D-glycerate + NADH + H+  (cytosol)
   Genes: pac:PPA0816

19. 3-PGK, EC 2.7.2.3
   ATP + 3-Phosphoglycerate <-> ADP + 1,3-Bisphospho-D-glycerate  (cytosol)
   Genes: pad:TIIST44_10390

20. Protein-N(pai)-phosphohistidine:sugar N(pai)-phosphotransferase, EC 2.7.1.69
   Protein N-pros-phosphohistidine + ALPHA-D-GLUCOSE <-> Protein histidine + 6-O-phosphonato-alpha-D-glucopyranose  (cytosol)
   Genes: pad:TIIST44_06160 or pad:TIIST44_11085 or pad:TIIST44_06165

21. Protein-N(pai)-phosphohistidine:sugar N(pai)-phosphotransferase, EC 2.7.1.69
   Salicin + Protein N-pros-phosphohistidine <-> Salicin-6P + Protein histidine  (cytosol)
   Genes: pad:TIIST44_06160 or pad:TIIST44_11085

22. Salicin 6-phosphate glucohydrolase, EC 3.2.1.86
   Salicin-6P + H2O <-> Saligenin + beta-D-Glucose 6-phosphate  (cytosol)
   Genes: pad:TIIST44_08915 or pad:TIIST44_04930

23. Arbutin 6-phosphate glucohydrolase, EC 3.2.1.86
   Arbutin-6P + H2O <-> Quinol + beta-D-Glucose 6-phosphate  (cytosol)
   Genes: pad:TIIST44_08915 or pad:TIIST44_04930

24. Glucose-6-Phosphate Isomerase, EC 5.1.3.15, 5.3.1.9
   D-glucose-6-phosphate <-> beta-D-Glucose 6-phosphate  (cytosol)
   Genes: ace:Acel_0467 or cacn:RN83_10560 or pad:TIIST44_03390

25. Glucose-6-Phosphate Isomerase, EC 5.3.1.9
   beta-D-Glucose 6-phosphate <-> D-fructose-6-phosphate  (cytosol)
   Genes: ace:Acel_0467 or pad:TIIST44_03390

26. Glucokinase, EC 2.7.1.1, 2.7.1.2
   ATP + beta-D-Glucose <-> ADP + H+ + beta-D-Glucose 6-phosphate  (cytosol)
   Genes: pad:TIIST44_10835 or thep:DYI95_002285 or lim:L103DPR2_00083 or dda:Dd703_0065 or myl:C3E77_01360

27. Protein-N(pai)-phosphohistidine:sugar N(pai)-phosphotransferase, EC 2.7.1.69
   Ursin + Protein N-pros-phosphohistidine <-> Arbutin-6P + Protein histidine  (cytosol)
   Genes: pad:TIIST44_06160 or pad:TIIST44_11085

28. Phosphoglucomutase, EC 5.4.2.2, 5.4.2.5
   Glucose-1-phosphate <-> D-glucose-6-phosphate  (cytosol)
   Genes: glo:Glov_1605 or salx:SALLE_v1c03860 or pad:TIIST44_09115

29. Aldose 1-epimerase, EC 5.1.3.3
   D-Glucose <-> beta-D-Glucose  (cytosol)
   Genes: pad:TIIST44_09555